Phospholipid Biosynthesis CL(14:0/16:0/18:1(9Z)/14:0) (SMP0604557, PW643661)

Organism: Escherichia coli IHE3034
Category: Metabolite Pathway / Metabolic
Propagated by homology from PW001037

Description:
Phospholipids are membrane components in E. coli. The major phospholipids of E. coli are phosphatidylethanolamine, phosphatidylglycerol, and cardiolipin. All phospholipids contain sn-glycerol-3-phosphate esterified with fatty acids at the sn-1 and sn-2 positions. The reaction starts from a glycerone phosphate (dihydroxyacetone phosphate) produced in glycolysis. The glycerone phosphate is transformed into an sn-glycerol 3-phosphate (glycerol 3 phosphate) by NADPH-driven glycerol-3-phosphate dehydrogenase. sn-Glycerol 3-phosphate is transformed to a 1-acyl-sn-glycerol 3-phosphate (lysophosphatidic acid). This can be achieved by an sn-glycerol-3-phosphate acyltransferase that interacts either with a long-chain acyl-CoA or with an acyl-[acp]. The 1-acyl-sn-glycerol 3-phosphate is transformed into a 1,2-diacyl-sn-glycerol 3-phosphate (phosphatidic acid) through a 1-acylglycerol-3-phosphate O-acyltransferase. This compound is then converted into a CPD-diacylglycerol through a CTP phosphatidate cytididyltransferase. CPD-diacylglycerol can be transformed either into an L-1-phosphatidylserine or an L-1-phosphatidylglycerol-phosphate through a phosphatidylserine synthase or a phosphatidylglycerophosphate synthase, respectively. The L-1-phosphatidylserine transforms into L-1-phosphatidylethanolamine through a phosphatidylserine decarboxylase. On the other hand, L-1-phosphatidylglycerol-phosphate gets transformed into an L-1-phosphatidyl-glycerol through a phosphatidylglycerophosphatase. These 2 products combine to produce a cardiolipin and an ethanolamine. The L-1 phosphatidyl-glycerol can also interact with cardiolipin synthase resulting in a glycerol and a cardiolipin.

References:
PMID 8041620, PMID 9278503, PMID 16738553, PMID 10074094, PMID 6251087, PMID 6997313, PMID 1557036, PMID 2995358, PMID 2002065, PMID 9205837, PMID 3042771, PMID 7610040, PMID 3003065, PMID 8195097, PMID 9097040, PMID 2846511, PMID 8940025